Pentose phosphate pathway in an organism or community that the file does not name
Subsystem of iCyh755 (Fxe/biomodels), a genome-scale metabolic model of an organism or community that the file does not name. It holds 13 reactions and 14 genes.
The model file names no subsystems; reactions are grouped by the subsystem or pathway that their identifiers have in BiGG, VMH, KEGG or MetaCyc, so a group may be only a fragment of its pathway.

- Ribose 1-phosphate <=> ribose-5-phosphate in the cytosol. D-Ribose 1,5-phosphomutase (EC 5.4.2.7), encoded by Cyan8802_2833.
- ATP + ribose-5-phosphate <=> H+ + AMP + PRPP in the cytosol. ATP:D-ribose-5-phosphate pyrophosphotransferase (EC 2.7.6.1), encoded by Cyan8802_3427.
- ribose-5-phosphate <=> D-Ribulose5-phosphate in the cytosol. D-Ribose-5-phosphate ketol-isomerase (EC 5.3.1.6), encoded by Cyan8802_4323.
- NADP + 6-Phospho-D-gluconate <=> CO2 + NADPH + D-Ribulose5-phosphate in the cytosol. 6-Phospho-D-gluconate:NADP+ 2-oxidoreductase (decarboxylating) (EC 1.1.1.44), encoded by Cyan8802_2309.
- D-Ribulose5-phosphate <=> D-Xylulose5-phosphate in the cytosol. D-Ribulose-5-phosphate 3-epimerase (EC 5.1.3.1), encoded by Cyan8802_1646.
- H+ + Phosphate + D-Xylulose5-phosphate => H2O + Acetylphosphate + Glyceraldehyde3-phosphate in the cytosol. D-Xylulose 5-phosphate D-glyceraldehyde-3-phosphate-lyase (EC 4.1.2.9), encoded by Cyan8802_3603 or Cyan8802_1694.
- Sedoheptulose7-phosphate + Glyceraldehyde3-phosphate <=> ribose-5-phosphate + D-Xylulose5-phosphate in the cytosol. Sedoheptulose-7-phosphate:D-glyceraldehyde-3-phosphate (EC 2.2.1.1), encoded by Cyan8802_0870.
- Sedoheptulose7-phosphate + Glyceraldehyde3-phosphate <=> D-fructose-6-phosphate + D-Erythrose4-phosphate in the cytosol. Sedoheptulose-7-phosphate:D-glyceraldehyde-3-phosphate (EC 2.2.1.2), encoded by Cyan8802_4260 or Cyan8802_2163.
- deoxyribose-5-phosphate => Acetaldehyde + Glyceraldehyde3-phosphate in the cytosol. 2-Deoxy-D-ribose-5-phosphate acetaldehyde-lyase (EC 4.1.2.4), encoded by Cyan8802_2591.
- ATP + GLCN => ADP + 6-Phospho-D-gluconate in the cytosol. ATP:D-Gluconate 6-phosphotransferase (EC 2.7.1.12), encoded by Cyan8802_3529.
- H2O + 6-phospho-D-glucono-1-5-lactone => H+ + 6-Phospho-D-gluconate in the cytosol. 6-Phospho-D-glucono-1,5-lactone lactonohydrolase (EC 3.1.1.31), encoded by Cyan8802_1481.
- 2-Keto-3-deoxy-6-phosphogluconate => Pyruvate + Glyceraldehyde3-phosphate in the cytosol. 2-dehydro-3-deoxy-D-gluconate-6-phosphate (EC 4.1.2.14), encoded by Cyan8802_4401.
- ATP + D-Ribose => H+ + ADP + ribose-5-phosphate in the cytosol. ATP:D-ribose 5-phosphotransferase (EC 2.7.1.15), no gene assigned.